One subsystem of MGYG000314508.gff (ParkinsonLab/ChickenGIT_modeling), a genome-scale metabolic model of an organism or community that the file does not name: 74 reactions and 11 genes.
The model file names no subsystems; reactions are grouped by the subsystem or pathway that their identifiers have in BiGG, VMH, KEGG or MetaCyc, so a group may be only a fragment of its pathway.

reaction | equation | compartment | EC | gene rule | PMID
D-Glucose-ABC transport | H2O [cytosol] + ATP [cytosol] + D-Glucose [extracellular space] => Phosphate [cytosol] + H+ [cytosol] + ADP [cytosol] + D-Glucose [cytosol] | several | 7.5.2.- | MGYG000314508_27_43_1026 | -
zinc transport via ABC system | H2O [cytosol] + ATP [cytosol] + Zn2+ [extracellular space] => Phosphate [cytosol] + H+ [cytosol] + ADP [cytosol] + Zn2+ [cytosol] | several | 3.A.1.15.-, 7.2.2.s | MGYG000314508_11_16828_18627 or MGYG000314508_17_10854_8674 or MGYG000314508_17_13268_11214 | -
sulfate-transporting ATPase | H2O [cytosol] + ATP [cytosol] + Sulfate [extracellular space] => Phosphate [cytosol] + H+ [cytosol] + ADP [cytosol] + Sulfate [cytosol] | several | 3.6.3.25 | MGYG000314508_27_91_1152 | -
D-galactose transport via ABC system | H2O [cytosol] + ATP [cytosol] + Galactose [extracellular space] => Phosphate [cytosol] + H+ [cytosol] + ADP [cytosol] + Galactose [cytosol] | several | - | MGYG000314508_27_43_1026 | -
D-xylose transport via ABC system | H2O [cytosol] + ATP [cytosol] + Xylose [extracellular space] => Phosphate [cytosol] + H+ [cytosol] + ADP [cytosol] + Xylose [cytosol] | several | - | MGYG000314508_27_43_1026 | -
L-arabinose transport via ABC system | H2O [cytosol] + ATP [cytosol] + L-Arabinose [extracellular space] => Phosphate [cytosol] + H+ [cytosol] + ADP [cytosol] + L-Arabinose [cytosol] | several | - | MGYG000314508_27_43_1026 | -
spermidine transport via ABC system | H2O [cytosol] + ATP [cytosol] + Spermidine [extracellular space] => Phosphate [cytosol] + H+ [cytosol] + ADP [cytosol] + Spermidine [cytosol] | several | 3.6.3.31 | MGYG000314508_27_43_1026 | -
thiosulfate transport via ABC system | H2O [cytosol] + ATP [cytosol] + H2S2O3 [extracellular space] => Phosphate [cytosol] + H+ [cytosol] + ADP [cytosol] + H2S2O3 [cytosol] | several | 3.6.3.25, 7.3.2.d | MGYG000314508_27_91_1152 | -
calcium efflux  via ABC system | H2O [cytosol] + ATP [cytosol] + Ca2+ [cytosol] => Phosphate [cytosol] + H+ [cytosol] + ADP [cytosol] + Ca2+ [extracellular space] | several | 3.6.3.-, 3.6.3.8, 7.2.2.h | MGYG000314508_17_13268_11214 or MGYG000314508_4_6841_4445 or MGYG000314508_9_24295_21827 | -
iron (II) transport via ABC system | H2O [cytosol] + ATP [cytosol] + Fe2+ [extracellular space] => Phosphate [cytosol] + H+ [cytosol] + ADP [cytosol] + Fe2+ [cytosol] | several | - | MGYG000314508_17_10854_8674 or MGYG000314508_27_91_1152 | -
D-fructose transport via PEP:Pyr PTS | Phosphoenolpyruvate [cytosol] + D-Fructose [extracellular space] => Pyruvate [cytosol] + D-fructose-1-phosphate [cytosol] | several | - | MGYG000314508_27_43_1026 | -
pyruvate reversible transport via proton symport | H+ [extracellular space] + Pyruvate [extracellular space] <=> H+ [cytosol] + Pyruvate [cytosol] | several | - | - | -
Myo-inositol transporter 1 | H+ [extracellular space] + L-Inositol [extracellular space] <=> H+ [cytosol] + L-Inositol [cytosol] | several | - | MGYG000314508_27_43_1026 | -
Na+/myo-inositol symporter (periplasm) | Na+ [extracellular space] + L-Inositol [extracellular space] <=> Na+ [cytosol] + L-Inositol [cytosol] | several | - | MGYG000314508_27_43_1026 | -
L-fucose transport via proton symport | H+ [extracellular space] + L-Fucose [extracellular space] <=> H+ [cytosol] + L-Fucose [cytosol] | several | - | MGYG000314508_27_43_1026 | -
Fructose transport via PEP:Pyr PTS (f6p generating) (periplasm) | Phosphoenolpyruvate [cytosol] + D-Fructose [extracellular space] => Pyruvate [cytosol] + D-fructose-6-phosphate [cytosol] | several | - | MGYG000314508_27_43_1026 | -
Mercury (Hg+2) ABC transporter (periplasm) | H2O [cytosol] + ATP [cytosol] + Hg2+ [cytosol] => Phosphate [cytosol] + H+ [cytosol] + ADP [cytosol] + Hg2+ [extracellular space] | several | - | MGYG000314508_17_13268_11214 | -
Mg2+-importing ATPase | H2O [cytosol] + ATP [cytosol] + Mg [extracellular space] => Phosphate [cytosol] + H+ [cytosol] + ADP [cytosol] + Mg [cytosol] | several | 3.6.3.2, 7.2.2.m | MGYG000314508_4_6904_4280 or MGYG000314508_9_24316_21728 | -
D-fructose transport in via proton symport | H+ [extracellular space] + D-Fructose [extracellular space] <=> H+ [cytosol] + D-Fructose [cytosol] | several | - | MGYG000314508_27_43_1026 | -
Lead (Pb+2) ABC transporter | H2O [cytosol] + ATP [cytosol] + Pb [cytosol] => Phosphate [cytosol] + H+ [cytosol] + ADP [cytosol] + Pb [extracellular space] | several | - | MGYG000314508_17_10854_8674 or MGYG000314508_17_13268_11214 | -
Copper transport via ABC system | H2O [cytosol] + ATP [cytosol] + Cu2+ [extracellular space] => Phosphate [cytosol] + H+ [cytosol] + ADP [cytosol] + Cu2+ [cytosol] | several | - | MGYG000314508_17_10854_8674 or MGYG000314508_17_13268_11214 | -
L-arabinose transport via ABC system | H2O [cytosol] + ATP [cytosol] + D-Arabinose [extracellular space] => Phosphate [cytosol] + H+ [cytosol] + ADP [cytosol] + D-Arabinose [cytosol] | several | - | MGYG000314508_27_43_1026 | -
rxn11140 | H2O [cytosol] + ATP [cytosol] + Maltodextrin [extracellular space] => Phosphate [cytosol] + H+ [cytosol] + ADP [cytosol] + Maltodextrin [cytosol] | several | - | MGYG000314508_27_43_1026 | -
Agmatine transport via proton antiport | Agmatine [cytosol] + 2 H+ [extracellular space] => 2 H+ [cytosol] + Agmatine [extracellular space] | several | - | MGYG000314508_27_4900_6093 | -
4-Aminobutyrate transport via ABC system | H2O [cytosol] + ATP [cytosol] + GABA [extracellular space] => Phosphate [cytosol] + H+ [cytosol] + ADP [cytosol] + GABA [cytosol] | several | - | MGYG000314508_27_43_1026 | -
D-mannose transport via ABC system | H2O [cytosol] + ATP [cytosol] + D-Mannose [extracellular space] => Phosphate [cytosol] + H+ [cytosol] + ADP [cytosol] + D-Mannose [cytosol] | several | - | MGYG000314508_27_43_1026 | -
D-mannitol transport via ABC system | H2O [cytosol] + ATP [cytosol] + D-Mannitol [extracellular space] => Phosphate [cytosol] + H+ [cytosol] + ADP [cytosol] + D-Mannitol [cytosol] | several | - | MGYG000314508_27_43_1026 | -
5-Methylthio-D-ribose transport in/out via proton symport | H+ [extracellular space] + 5-Methylthio-D-ribose [extracellular space] <=> H+ [cytosol] + 5-Methylthio-D-ribose [cytosol] | several | - | - | -
propionate transp or t in via proton symp or t | H+ [extracellular space] + Propionate [extracellular space] <=> H+ [cytosol] + Propionate [cytosol] | several | 2.A.20.-.- | - | -
(S)-Propane-1,2-diol transport via diffusion (extracellular to periplasm) | 1,2-Propanediol [cytosol] <=> 1,2-Propanediol [extracellular space] | several | - | - | -
acetaldehyde transport via diffusion (extracellular to periplasm) | Acetaldehyde [cytosol] <=> Acetaldehyde [extracellular space] | several | - | - | -
Cyanide transport via diffusion (extracellular to periplasm) | HCN [cytosol] <=> HCN [extracellular space] | several | - | - | -
Dimethyl sulfide transport via diffusion (extracellular to periplasm) | Methyl sulfide [cytosol] <=> Methyl sulfide [extracellular space] | several | - | - | -
formaldehyde transport via diffusion (extracellular to periplasm) | Formaldehyde [cytosol] <=> Formaldehyde [extracellular space] | several | - | - | -
Glyceraldehyde transport via diffusion (extracellular to periplasm) | D-Glyceraldehyde [cytosol] <=> D-Glyceraldehyde [extracellular space] | several | - | - | -
hydrogen transport via diffusion (extracellular to periplasm) | H2 [cytosol] <=> H2 [extracellular space] | several | - | - | -
molybdate transport via diffusion (extracellular to periplasm) | Molybdate [cytosol] <=> Molybdate [extracellular space] | several | - | - | -
nitrious oxide transport via diffusion (extracellular to periplasm) | Nitrous oxide [cytosol] <=> Nitrous oxide [extracellular space] | several | - | - | -
nitric oxide transport via diffusion (extracellular to periplasm) | NO [cytosol] <=> NO [extracellular space] | several | - | - | -
propanal transport via diffusion (extracellular to periplasm) | Propanal [cytosol] <=> Propanal [extracellular space] | several | - | - | -
Trimethylamine N-oxide transport via diffusion (extracellular to periplasm) | (CH3)3NO [cytosol] <=> (CH3)3NO [extracellular space] | several | - | - | -
Methanethiol Transport | MTTL [extracellular space] <=> MTTL [cytosol] | several | - | - | -
Methane Transport | Methane [extracellular space] <=> Methane [cytosol] | several | - | - | -
Nitrogen exchange, diffusion | N2 [extracellular space] <=> N2 [cytosol] | several | - | - | -
Ex16 | hn [extracellular space] <=> hn [cytosol] | several | - | - | -
TrnRxn_cpd03662 | n-Butanol [cytosol] <=> n-Butanol [extracellular space] | several | - | - | -
Acetone diffusion | Acetone [cytosol] <=> Acetone [extracellular space] | several | - | - | -
rxn90023_c0 | 1,3-Propanediol [cytosol] <=> 1,3-Propanediol [extracellular space] | several | - | - | -
ATP phosphohydrolase (polar-amino-acid-importing) | H2O [cytosol] + ATP [cytosol] + L-Histidine [extracellular space] => Phosphate [cytosol] + H+ [cytosol] + ADP [cytosol] + L-Histidine [cytosol] | several | 3.6.3.21 | - | -
nonpolar-amino-acid-transporting ATPase | H2O [cytosol] + ATP [cytosol] + L-Proline [extracellular space] => Phosphate [cytosol] + H+ [cytosol] + ADP [cytosol] + L-Proline [cytosol] | several | 3.6.3.22 | - | -
nonpolar-amino-acid-transporting ATPase | H2O [cytosol] + ATP [cytosol] + L-Valine [extracellular space] => Phosphate [cytosol] + H+ [cytosol] + ADP [cytosol] + L-Valine [cytosol] | several | 3.6.3.22 | - | -
ATP phosphohydrolase (polar-amino-acid-importing) | H2O [cytosol] + ATP [cytosol] + L-Threonine [extracellular space] => Phosphate [cytosol] + H+ [cytosol] + ADP [cytosol] + L-Threonine [cytosol] | several | 3.6.3.21 | - | -
Riboflavin permease | Riboflavin [extracellular space] <=> Riboflavin [cytosol] | several | - | - | -
Branched chain amino acid:H+ symporter (Leucine) | H+ [extracellular space] + L-Leucine [extracellular space] <=> H+ [cytosol] + L-Leucine [cytosol] | several | - | - | -
Branched chain amino acid:H+ symporter (Isoleucine) | H+ [extracellular space] + L-Isoleucine [extracellular space] <=> H+ [cytosol] + L-Isoleucine [cytosol] | several | - | - | -
Pantothenate reversible transport via proton symport | H+ [extracellular space] + PAN [extracellular space] <=> H+ [cytosol] + PAN [cytosol] | several | - | - | -
chorismate transport in/out via proton symport | H+ [extracellular space] + Chorismate [extracellular space] <=> H+ [cytosol] + Chorismate [cytosol] | several | - | - | -
manganese transport in via proton antiport | 2 H+ [cytosol] + Mn2+ [extracellular space] <=> Mn2+ [cytosol] + 2 H+ [extracellular space] | several | 2.A.55.-.- | - | -
Transport of succinate, extracellular | 2 H+ [extracellular space] + Succinate [extracellular space] <=> 2 H+ [cytosol] + Succinate [cytosol] | several | 2.A.56.-.- | - | -
Thiamine transporter | H+ [extracellular space] + Thiamin [extracellular space] <=> H+ [cytosol] + Thiamin [cytosol] | several | - | - | -
L-methionine reversible transport via proton symport | H+ [extracellular space] + L-Methionine [extracellular space] <=> H+ [cytosol] + L-Methionine [cytosol] | several | - | - | -
L-glutamine reversible transport via proton symport | H+ [extracellular space] + L-Glutamine [extracellular space] <=> H+ [cytosol] + L-Glutamine [cytosol] | several | - | - | -
Glycoaldehydye reversible transport | Glycolaldehyde [extracellular space] <=> Glycolaldehyde [cytosol] | several | - | - | -
ATP phosphohydrolase (polar-amino-acid-importing) | H2O [cytosol] + ATP [cytosol] + L-Serine [extracellular space] => Phosphate [cytosol] + H+ [cytosol] + ADP [cytosol] + L-Serine [cytosol] | several | 3.6.3.21 | - | -
NADH-Ubiquinone Oxidoreductase (Na+ translocating) | H+ [cytosol] + NADH [cytosol] + 2 Na+ [cytosol] + Ubiquinone-8 [cytosol] => NAD [cytosol] + 2 Na+ [extracellular space] + Ubiquinol-8 [cytosol] | several | - | - | -
GLUt2 | H+ [extracellular space] + L-Glutamate [extracellular space] <=> H+ [cytosol] + L-Glutamate [cytosol] | several | - | - | -
putrescine transport via ABC system | H2O [cytosol] + ATP [cytosol] + Putrescine [extracellular space] => Phosphate [cytosol] + H+ [cytosol] + ADP [cytosol] + Putrescine [cytosol] | several | 3.6.3.31 | MGYG000314508_27_43_1026 | -
putrescine transport in via proton antiport, irreversible | Putrescine [cytosol] + H+ [extracellular space] => H+ [cytosol] + Putrescine [extracellular space] | several | - | - | -
Cobalt-ABC transport | H2O [cytosol] + ATP [cytosol] + Co2+ [extracellular space] => Phosphate [cytosol] + H+ [cytosol] + ADP [cytosol] + Co2+ [cytosol] | several | - | MGYG000314508_17_13268_11214 | -
Cobalt (Co+2) ABC transporter (periplasm) | H2O [cytosol] + ATP [cytosol] + Co2+ [cytosol] => Phosphate [cytosol] + H+ [cytosol] + ADP [cytosol] + Co2+ [extracellular space] | several | - | MGYG000314508_17_13268_11214 | -
nickel transport via ABC system | H2O [cytosol] + ATP [cytosol] + Ni2+ [extracellular space] => Phosphate [cytosol] + H+ [cytosol] + ADP [cytosol] + Ni2+ [cytosol] | several | 3.6.3.24, 7.2.2.i | MGYG000314508_17_13268_11214 or MGYG000314508_9_24316_21728 | -
Nickle (Ni+2) ABC transporter (periplasm) | H2O [cytosol] + ATP [cytosol] + Ni2+ [cytosol] => Phosphate [cytosol] + H+ [cytosol] + ADP [cytosol] + Ni2+ [extracellular space] | several | - | MGYG000314508_17_13268_11214 or MGYG000314508_9_24316_21728 | -
Cadmium-translocating P-type ATPase | H2O [cytosol] + ATP [cytosol] + Cd2+ [cytosol] => Phosphate [cytosol] + H+ [cytosol] + ADP [cytosol] + Cd2+ [extracellular space] | several | 3.6.3.3, 3.6.3.46, 3.A.3.-.- | MGYG000314508_17_10854_8674 or MGYG000314508_17_13280_11226 or MGYG000314508_9_24316_21728 | -
cadmium transport in via ABC system | H2O [cytosol] + ATP [cytosol] + Cd2+ [extracellular space] => Phosphate [cytosol] + H+ [cytosol] + ADP [cytosol] + Cd2+ [cytosol] | several | - | MGYG000314508_17_10854_8674 or MGYG000314508_17_13280_11226 or MGYG000314508_9_24316_21728 | -

Subsystem: Transport